Glutathione metabolism in an organism or community that the file does not name
Subsystem of coefficient_update (AzizBenA/iABA974_SoF1_GEM), a genome-scale metabolic model of an organism or community that the file does not name. It holds 3 reactions and 5 genes.
The model file names no subsystems; reactions are grouped by the subsystem or pathway that their identifiers have in BiGG, VMH, KEGG or MetaCyc, so a group may be only a fragment of its pathway.

1. Glutathione peridoxase, EC 1.11.1.9
   2 Reduced glutathione + Hydrogen peroxide → Oxidized glutathione + 2 H2O  (cytosol)
   Genes: AAFOLC_06665

2. Glutathione hydralase (periplasmic), EC 3.4.19.13
   Reduced glutathione + H2O → Cys Gly + L-Glutamate  (cytosol)
   Genes: AAFOLC_00205

3. 5-Oxoproline amidohydrolase (ATP-hydrolysing) (ir), EC 3.5.2.9
   5-Oxoproline + ATP + 2 H2O → ADP + L-Glutamate + H+ + Phosphate  (cytosol)
   Genes: AAFOLC_03820 or (AAFOLC_01805 and AAFOLC_01810)

Genes: AAFOLC_06665, AAFOLC_00205, AAFOLC_03820, AAFOLC_01805, AAFOLC_01810